Reactions with no subsystem in uncultured Coprococcus sp. (part 1 of 2)
Subsystem of 458253.0 (lanl/friendlyNets), a genome-scale metabolic model of uncultured Coprococcus sp.. It holds 241 reactions and 202 genes.

- → DNA replication in the cytosol. DNA replication, encoded by (SCH61348.1 and SCI43076.1 and (SCH99791.1 or SCH23986.1 or SCI45961.1) and (SCH18955.1 or SCH99245.1 or SCG95483.1) and (SCH02898.1 or SCH45828.1 or SCH95145.1 or SCH03952.1) and SCH41303.1 and SCI43194.1 and SCH84948.1 and SCI44146.1 and SCH16086.1 and SCI43224.1 and SCH41358.1 and SCI43106.1 and (SCI22851.1 or SCH35739.1 or SCH02124.1) and SCH93829.1 and SCI35749.1) or SCH64033.1 or SCI14997.1.
- 0.00719528 Siroheme + 0.00719528 Mn2+ + 0.00309563 Stearoyllipoteichoic acid (n=24), linked, unsubstituted + 0.00309563 Stearoyllipoteichoic acid (n=24), linked, glucose substituted + 0.00719528 Heme + 0.00309563 Stearoyllipoteichoic acid (n=24), linked, N-acetyl-D-glucosamine + 0.00309563 tcam + 0.00719528 GSH + 0.00309563 Stearoyllipoteichoic acid (n=24), linked, D-alanine substituted + 0.00719528 Cl- + 0.00719528 2-Demethylmenaquinone 8 + 0.0116907 dGTP + 0.00719528 S-Adenosyl-L-methionine + 0.409331 Glycine + 0.176189 L-Phenylalanine + RNA transcription + Protein biosynthesis + 0.161028 L-Proline + 0.00719528 Calomide + 0.00719528 Tetrahydrofolate + 0.00719528 FAD + 0.0544956 L-Tryptophan + 0.0151845 TTP + 0.0424026 GTP + 0.00309563 glycerol teichoic acid (n=45), linked, unsubstituted + 0.11104 L-Tyrosine + 0.0251172 Phosphatidylglycerol dioctadecanoyl + 0.186842 L-Threonine + 0.267561 L-Alanine + 0.00719528 Sulfate + 0.0261242 CTP + 0.261005 L-Glutamine + 0.0251172 phosphatidylethanolamine dioctadecanoyl + 41.2914 ATP + 0.00719528 NADP + 0.056954 L-Cysteine + 0.00719528 Fe2+ + 0.00719528 BIOT + 0.193398 L-Arginine + 0.00719528 Putrescine + 0.34746 L-Leucine + 0.00719528 UDP-N-acetylglucosamine + 0.0251172 Stearoylcardiolipin (B. subtilis) + 0.00719528 CoA + 0.00719528 ACP + 0.00719528 Spermidine + 0.148326 L-Aspartate + 0.00719528 TPP + 0.00309563 glycerol teichoic acid (n=45), linked, D-ala substituted + 0.00719528 Mg + 0.00309563 Bactoprenyl diphosphate + 0.00719528 NAD + DNA replication + 0.261005 L-Glutamate + 0.00309563 Peptidoglycan polymer (n subunits) + 0.0151845 dATP + 0.00719528 FMN + 0.00719528 Ca2+ + 0.00719528 K+ + 0.216753 L-Serine + 0.00719528 Zn2+ + 0.00719528 Menaquinone 8 + 0.307716 L-Valine + 0.148326 L-Asparagine + 41.257 H+ + 0.0819482 L-Histidine + 0.113498 L-Methionine + 0.0116907 dCTP + 0.00719528 Riboflavin + 0.270429 L-Isoleucine + 0.0282247 UTP + 0.00719528 5-Methyltetrahydrofolate + 0.00719528 fe3 + 0.323695 L-Lysine + 0.00719528 10-Formyltetrahydrofolate + 0.00309563 glycerol teichoic acid (n=45), linked, glucose substituted + 0.00719528 Ubiquinone-8 + 0.00719528 Co2+ + 0.00719528 Cu2+ + 0.00719528 Pyridoxal phosphate → 0.00719528 apo-ACP + Biomass + 0.00719528 Cobinamide + 41.2498 Phosphate + 0.00719528 Dimethylbenzimidazole + 41.257 ADP + 0.0123825 Peptidoglycan polymer (n-1 subunits) + 45.354 H2O + 0.184897 PPi in the cytosol. biomass, no gene assigned.
- Prenol-45n teichoic acid-glucose substituted + Peptidoglycan polymer (n-1 subunits) ⇌ glycerol teichoic acid (n=45), linked, glucose substituted + H+ + Undecaprenylphosphate in the cytosol. Teichoic acid (glucose substituted) export (EC 3.6.3.40), encoded by SCH19659.1 or SCI11858.1.
- Prenol-45n teichoic acid + Peptidoglycan polymer (n-1 subunits) ⇌ glycerol teichoic acid (n=45), linked, unsubstituted + H+ + Undecaprenylphosphate in the cytosol. Teichoic acid (unsubstituted) export (EC 3.6.3.40), encoded by SCH19659.1 or SCI11858.1.
- Prenol-45n teichoic acid-alanine substituted + Peptidoglycan polymer (n-1 subunits) ⇌ glycerol teichoic acid (n=45), linked, D-ala substituted + H+ + Undecaprenylphosphate in the cytosol. Teichoic acid (D-alanine substituted) export (EC 3.6.3.40), encoded by SCH19659.1 or SCI11858.1.
- Undecaprenyl-diphospho-N-acetylmuramoyl--N-acetylglucosamine-L-ala-D-glu-meso-2-6-diaminopimeloyl-D-ala-D-ala + Peptidoglycan polymer (n-1 subunits) ⇌ Bactoprenyl diphosphate + Peptidoglycan polymer (n subunits) in the cytosol. Peptidoglycan subunit synthesis, encoded by SCH24172.1.
- gly-asp-L + H2O ⇌ Glycine + L-Aspartate in the cytosol. aminopeptidase (EC 3.4.13.18), encoded by SCI29637.1 or SCH00499.1 or SCI35682.1 or SCH73419.1 or SCI06590.1 or SCI29637.1.
- Gly-Phe + H2O ⇌ L-Phenylalanine + Glycine in the cytosol. Gly-Phe aminopeptidase (EC 3.4.11.2), encoded by SCI29637.1 or SCH00499.1 or SCI35682.1 or SCH73419.1 or SCI06590.1 or SCI29637.1.
- L-alanylglycine + H2O ⇌ L-Alanine + Glycine in the cytosol. aminopeptidase (EC 3.4.13.18), encoded by SCI29637.1 or SCH00499.1 or SCI35682.1 or SCH73419.1 or SCI06590.1 or SCI29637.1.
- Gly-Tyr + H2O ⇌ L-Tyrosine + Glycine in the cytosol. Gly-Try aminopeptidase (EC 3.4.11.2), encoded by SCI29637.1 or SCH00499.1 or SCI35682.1 or SCH73419.1 or SCI06590.1 or SCI29637.1.
- Gly-Gln + H2O ⇌ Glycine + L-Glutamine in the cytosol. aminopeptidase (EC 3.4.13.18), encoded by SCI29637.1 or SCH00499.1 or SCI35682.1 or SCH73419.1 or SCI06590.1 or SCI29637.1.
- Gly-Cys + H2O ⇌ Glycine + L-Cysteine in the cytosol. Gly-Cys aminopeptidase (EC 3.4.11.2), encoded by SCI29637.1 or SCH00499.1 or SCI35682.1 or SCH73419.1 or SCI06590.1 or SCI29637.1.
- gly-glu-L + H2O ⇌ L-Glutamate + Glycine in the cytosol. methionyl aminopeptidase, encoded by SCI29637.1 or SCH00499.1 or SCI35682.1 or SCH73419.1 or SCI06590.1 or SCI29637.1.
- 10-Formyltetrahydrofolate + ATP + L-Glutamate → 10-Formyl-THF-L-glutamate + ADP + Phosphate + H+ in the cytosol. 10-Formyltetrahydrofolate:L-glutamate ligase (ADP-forming) (EC 6.3.2.12, 6.3.2.17), encoded by (SCH71885.1 or SCG92991.1) and (SCH71885.1 or SCG92991.1).
- ala-L-glu-L + H2O ⇌ L-Glutamate + L-Alanine in the cytosol. methionyl aminopeptidase, encoded by SCI29637.1 or SCH00499.1 or SCI35682.1 or SCH73419.1 or SCI06590.1 or SCI29637.1.
- ala-L-Thr-L + H2O ⇌ L-Threonine + L-Alanine in the cytosol. methionyl aminopeptidase, encoded by SCI29637.1 or SCH00499.1 or SCI35682.1 or SCH73419.1 or SCI06590.1 or SCI29637.1.
- Ala-Gln + H2O ⇌ L-Alanine + L-Glutamine in the cytosol. aminopeptidase (EC 3.4.13.18), encoded by SCI29637.1 or SCH00499.1 or SCI35682.1 or SCH73419.1 or SCI06590.1 or SCI29637.1.
- ala-L-asp-L + H2O ⇌ L-Alanine + L-Aspartate in the cytosol. aminopeptidase (EC 3.4.13.18), encoded by SCI29637.1 or SCH00499.1 or SCI35682.1 or SCH73419.1 or SCI06590.1 or SCI29637.1.
- Ala-His + H2O ⇌ L-Alanine + L-Histidine in the cytosol. aminopeptidase (EC 3.4.13.18), encoded by SCI29637.1 or SCH00499.1 or SCI35682.1 or SCH73419.1 or SCI06590.1 or SCI29637.1.
- met-L-ala-L + H2O + H+ ⇌ L-Alanine + L-Methionine in the cytosol. methionyl aminopeptidase, encoded by SCI29637.1 or SCH00499.1 or SCI35682.1 or SCH73419.1 or SCI06590.1 or SCI29637.1.
- H2O + L-Methionine + trdox ⇌ L-Methionine (R)-S-oxide + trdrd in the cytosol. L-methionine:thioredoxin-disulfide S-oxidoreductase [L-methionine (R)-S-oxide-forming] (EC 1.8.4.14), encoded by SCH83566.1.
- H2S2O3 + O-Acetyl-L-serine + trdrd → Acetate + Sulfite + H+ + L-Cysteine + trdox in the cytosol. O3-acetyl-L-serine:thiosulfate 2-amino-2-carboxyethyltransferase (reducing, L-cysteine-forming) (EC 2.5.1.47, 2.5.1.49), encoded by SCH15962.1.
- Citrate ⇌ Acetate + Oxaloacetate in the cytosol. citrate oxaloacetate-lyase (forming acetate from the pro-S carboxymethyl group of citrate) (EC 4.1.3.6), encoded by SCH72840.1 or SCH72894.1 or SCH72801.1.
- Cystathionine + Succinate + H+ ⇌ L-Cysteine + O-Succinyl-L-homoserine in the cytosol. O-Succinyl-L-homoserine succinate-lyase (adding cysteine) (EC 2.5.1.48), encoded by SCH83987.1.
- Gly-Met + H2O ⇌ Glycine + L-Methionine in the cytosol. aminopeptidase (EC 3.4.13.18), encoded by SCI29637.1 or SCH00499.1 or SCI35682.1 or SCH73419.1 or SCI06590.1 or SCI29637.1.
- Gly-Leu + H2O ⇌ Glycine + L-Leucine in the cytosol. Gly-Leu aminopeptidase (EC 3.4.11.2), encoded by SCI29637.1 or SCH00499.1 or SCI35682.1 or SCH73419.1 or SCI06590.1 or SCI29637.1.
- gly-asn-L + H2O ⇌ Glycine + L-Asparagine in the cytosol. methionyl aminopeptidase, encoded by SCI29637.1 or SCH00499.1 or SCI35682.1 or SCH73419.1 or SCI06590.1 or SCI29637.1.
- 1-Acyl-sn-glycero-3-phosphoethanolamine hexadec-9-enoyl + H2O ⇌ Glycerophosphoethanolamine + hexadecenoate + H+ in the cytosol. Lysophospholipase L1 (2-acylglycerophosphoethanolamine, n-C16:1) (periplasm) (EC 3.1.1.5), encoded by SCG92334.1.
- 2-Acyl-sn-glycero-3-phosphoethanolamine dodecanoyl + H2O ⇌ H+ + Glycerophosphoethanolamine + ddca in the cytosol. Lysophospholipase L2 (2-acylglycerophosphoethanolamine, n-C12:0) (EC 3.1.1.5), encoded by SCG92334.1.
- L-2-Lysophosphatidylethanolamine + H2O ⇌ H+ + Glycerophosphoethanolamine + octadecenoate in the cytosol. Lysophospholipase L1 (2-acylglycerophosphoethanolamine, n-C18:1) (periplasm) (EC 3.1.1.5), encoded by SCG92334.1.
- 2-Acyl-sn-glycero-3-phosphoethanolamine (n-C16:0) + H2O ⇌ Palmitate + H+ + Glycerophosphoethanolamine in the cytosol. Lysophospholipase L2 (2-acylglycerophosphoethanolamine, n-C16:0) (EC 3.1.1.5), encoded by SCG92334.1.
- 1-hexadecanoyl-sn-glycerol 3-phosphate + H2O ⇌ 2 H+ + Glycerol-3-phosphate + Palmitate in the cytosol. Lysophospholipase L1 (2-acylglycerophosphotidate, n-C16:0) (periplasm) (EC 3.1.1.5), encoded by SCG92334.1.
- Glycerol-3-phosphate + CDP-1,2-diisopentadecanoylglycerol ⇌ Diisopentadecanoylphosphatidylglycerophosphate + CMP in the cytosol. isopentadecanoyl-CDPdiacylglycerol:sn-glycerol-3-phosphate 3-phosphatidyltransferase (EC 2.7.8.5), encoded by SCH56202.1.
- 2-dodecanoyl-sn-glycerol 3-phosphate + H2O ⇌ ddca + 2 H+ + Glycerol-3-phosphate in the cytosol. Lysophospholipase L2 (2-acylglycerophosphotidate, n-C12:0) (EC 3.1.1.5), encoded by SCG92334.1.
- 1-dodecanoyl-sn-glycerol 3-phosphate + H2O ⇌ H+ + Glycerol-3-phosphate + ddca in the cytosol. Lysophospholipase L1 (2-acylglycerophosphotidate, n-C12:0) (periplasm) (EC 3.1.1.5), encoded by SCG92334.1.
- 2-octadec-11-enoyl-sn-glycerol 3-phosphate + H2O ⇌ octadecenoate + 2 H+ + Glycerol-3-phosphate in the cytosol. Lysophospholipase L2 (2-acylglycerophosphotidate, n-C18:1) (EC 3.1.1.5), encoded by SCG92334.1.
- 1-octadec-11-enoyl-sn-glycerol 3-phosphate + H2O ⇌ 2 H+ + Glycerol-3-phosphate + octadecenoate in the cytosol. Lysophospholipase L1 (2-acylglycerophosphotidate, n-C18:1) (periplasm) (EC 3.1.1.5), encoded by SCG92334.1.
- Glycerol-3-phosphate + CDP-1,2-dianteisopentadecanoylglycerol ⇌ Dianteisopentadecanoylphosphatidylglycerophosphate + CMP in the cytosol. anteisopentadecanoyl-CDPdiacylglycerol:sn-glycerol-3-phosphate 3-phosphatidyltransferase (EC 2.7.8.5), encoded by SCH56202.1.
- CDP-1,2-dihexadecanoylglycerol + Glycerol-3-phosphate ⇌ Phosphatidylglycerophosphate dihexadecanoyl + CMP in the cytosol. Phosphatidylglycerol synthase (n-C16:0) (EC 2.7.8.5), encoded by SCH56202.1.
- CDP-1,2-dioctadec-11-enoylglycerol + Glycerol-3-phosphate ⇌ Phosphatidylglycerophosphate dioctadec-11-enoyl + CMP in the cytosol. Phosphatidylglycerol synthase (n-C18:1) (EC 2.7.8.5), encoded by SCH56202.1.
- 2-octadecanoyl-sn-glycerol 3-phosphate + H2O ⇌ ocdca + 2 H+ + Glycerol-3-phosphate in the cytosol. Lysophospholipase L2 (2-acylglycerophosphotidate, n-C18:0) (EC 3.1.1.5), encoded by SCG92334.1.
- 1-octadecanoyl-sn-glycerol 3-phosphate + H2O ⇌ H+ + Glycerol-3-phosphate + ocdca in the cytosol. Lysophospholipase L1 (2-acylglycerophosphotidate, n-C18:0) (periplasm) (EC 3.1.1.5), encoded by SCG92334.1.
- Glycerol-3-phosphate + CDP-1,2-diisohexadecanoylglycerol ⇌ Diisohexadecanoylphosphatidylglycerophosphate + CMP in the cytosol. isohexadecanoyl-CDPdiacylglycerol:sn-glycerol-3-phosphate 3-phosphatidyltransferase (EC 2.7.8.5), encoded by SCH56202.1.
- 2-hexadec-9-enoyl-sn-glycerol 3-phosphate + H2O ⇌ 2 H+ + Glycerol-3-phosphate + hexadecenoate in the cytosol. Lysophospholipase L2 (2-acylglycerophosphotidate, n-C16:1) (EC 3.1.1.5), encoded by SCG92334.1.
- Glycerol-3-phosphate + Dodecanoyl-ACP → ACP + 1-dodecanoyl-sn-glycerol 3-phosphate in the cytosol. glycerol-3-phosphate acyltransferase (C12:0) (EC 2.3.1.15), encoded by SCH35812.1 or SCG96531.1.
- ATP + ACP + hexadecenoate → Hexadecenoyl-ACP + PPi + AMP + 2 H+ in the cytosol. acyl-[acyl-carrier-protein] synthetase  (n-C16:1) (EC 6.2.1.20), encoded by SCH35812.1 or SCG96531.1.
- ATP + ddca + ACP → PPi + AMP + H+ + Dodecanoyl-ACP in the cytosol. laurate-[acyl-carrier-protein] ligase (EC 6.2.1.20), encoded by SCH35812.1 or SCG96531.1.
- ATP + ACP + tetradecenoate → PPi + AMP + 2 H+ + Tetradecenoyl-ACP in the cytosol. acyl-[acyl-carrier-protein] synthetase  (n-C14:1) (EC 6.2.1.20), encoded by SCH35812.1 or SCG96531.1.
- Tetradecenoyl-ACP + 2 H+ + Glycerol-3-phosphate → ACP + 1-tetradec-7-enoyl-sn-glycerol 3-phosphate in the cytosol. glycerol-3-phosphate acyltransferase (C14:1) (EC 2.3.1.15), encoded by SCH35812.1 or SCG96531.1.
- 1-tetradec-7-enoyl-sn-glycerol 3-phosphate + H2O → tetradecenoate + 2 H+ + Glycerol-3-phosphate in the cytosol. Lysophospholipase L1 (2-acylglycerophosphotidate, n-C14:1) (periplasm) (EC 3.1.1.5), encoded by SCG92334.1.
- Glycerol-3-phosphate + CDP-1,2-dioctadecanoylglycerol ⇌ Phosphatidylglycerophosphate dioctadecanoyl + CMP in the cytosol. Phosphatidylglycerol synthase (n-C18:0) (EC 2.7.8.5), encoded by SCH56202.1.
- H2O + Phosphatidylglycerophosphate dioctadecanoyl → Phosphate + H+ + Phosphatidylglycerol dioctadecanoyl in the cytosol. phosphatidylglycerol phosphate phosphatase (n-C18:0) (EC 3.1.3.27), no gene assigned.
- 2 Phosphatidylglycerol dioctadecanoyl ⇌ Glycerol + Stearoylcardiolipin (B. subtilis) in the cytosol. stearoyl-cardiolipin synthase, encoded by SCH88141.1.
- 2 Diisoheptadecanoylphosphatidylglycerol ⇌ Isoheptadecanoylcardiolipin (B. subtilis) + Glycerol in the cytosol. isoheptadecanoyl-cardiolipin synthase, encoded by SCH88141.1.
- 2 Dianteisoheptadecanoylphosphatidylglycerol ⇌ Anteisoheptadecanoylcardiolipin (B. subtilis) + Glycerol in the cytosol. anteisoheptadecanoyl-cardiolipin synthase, encoded by SCH88141.1.
- 2 Phosphatidylglycerol ditetradecanoyl ⇌ Myristoylcardiolipin (B. subtilis) + Glycerol in the cytosol. myristoyl-cardiolipin synthase, encoded by SCH88141.1.
- 2 Diisohexadecanoylphosphatidylglycerol ⇌ Isohexadecanoylcardiolipin (B. subtilis) + Glycerol in the cytosol. isohexadecanoyl-cardiolipin synthase, encoded by SCH88141.1.
- 2 Diisopentadecanoylphosphatidylglycerol ⇌ Isopentadecanoylcardiolipin (B. subtilis) + Glycerol in the cytosol. isopentadecanoyl-cardiolipin synthase, encoded by SCH88141.1.
- 2 Phosphatidylglycerol dihexadecanoyl ⇌ Palmitoylcardiolipin (B. subtilis) + Glycerol in the cytosol. palmitoyl-cardiolipin synthase, encoded by SCH88141.1.
- 2 Diisotetradecanoylphosphatidylglycerol ⇌ Isotetradecanoylcardiolipin (B. subtilis) + Glycerol in the cytosol. isotetradecanoyl-cardiolipin synthase, encoded by SCH88141.1.
- 2 Dianteisopentadecanoylphosphatidylglycerol ⇌ Anteisopentadecanoylcardiolipin (B. subtilis) + Glycerol in the cytosol. anteisopentadecanoyl-cardiolipin synthase, encoded by SCH88141.1.
- 2-hexadecanoyl-sn-glycerol 3-phosphate + H2O ⇌ 2 H+ + Glycerol-3-phosphate + Palmitate in the cytosol. Lysophospholipase L2 (2-acylglycerophosphotidate, n-C16:0) (EC 3.1.1.5), encoded by SCG92334.1.
- Glycerol-3-phosphate + CDP-1,2-ditetradec-7-enoylglycerol ⇌ Phosphatidylglycerophosphate ditetradec-7-enoyl + CMP in the cytosol. Phosphatidylglycerol synthase (n-C14:1) (EC 2.7.8.5), encoded by SCH56202.1.
- 2-tetradecanoyl-sn-glycerol 3-phosphate + H2O ⇌ 2 H+ + Glycerol-3-phosphate + Myristic acid in the cytosol. Lysophospholipase L2 (2-acylglycerophosphotidate, n-C14:0) (EC 3.1.1.5), encoded by SCG92334.1.
- Glycerophosphoserine + H2O ⇌ L-Serine + H+ + Glycerol-3-phosphate in the cytosol. Glycerophosphodiester phosphodiesterase (Glycerophosphoserine) (EC 3.1.4.46), encoded by SCI21632.1 or SCI06035.1.
- CDP-1,2-diisohexadecanoylglycerol + L-Serine → Diisohexadecanoylphosphatidylserine + CMP + 2 H+ in the cytosol. isohexadecanoyl-CDPdiacylglycerol-serine O-phosphatidyltransferase (EC 2.7.8.8), encoded by SCG98852.1.
- 2 H+ + Diisohexadecanoylphosphatidylserine → Diisohexadecanoylphosphatidylethanolamine + CO2 in the cytosol. isohexadecanoyl-phosphatidylserine decarboxylase (EC 4.1.1.65), encoded by SCG98778.1.
- CDP-1,2-diisotetradecanoylglycerol + L-Serine → Diisotetradecanoylphosphatidylserine + CMP + 2 H+ in the cytosol. isotetradecanoyl-CDPdiacylglycerol-serine O-phosphatidyltransferase (EC 2.7.8.8), encoded by SCG98852.1.
- 2 H+ + Diisotetradecanoylphosphatidylserine → Diisotetradecanoylphosphatidylethanolamine + CO2 in the cytosol. isotetradecanoyl-phosphatidylserine decarboxylase (EC 4.1.1.65), encoded by SCG98778.1.
- CDP-1,2-ditetradecanoylglycerol + L-Serine → phosphatidylserine ditetradecanoyl + CMP + 2 H+ in the cytosol. Phosphatidylserine syntase (n-C14:0) (EC 2.7.8.8), encoded by SCG98852.1.
- 2 H+ + phosphatidylserine ditetradecanoyl → phosphatidylethanolamine ditetradecanoyl + CO2 in the cytosol. Phosphatidylserine decarboxylase (n-C14:0) (EC 4.1.1.65), encoded by SCG98778.1.
- CDP-1,2-dihexadec-9-enoylglycerol + L-Serine → phosphatidylserine dihexadec-9-enoyl + CMP + 2 H+ in the cytosol. Phosphatidylserine syntase (n-C16:1) (EC 2.7.8.8), encoded by SCG98852.1.
- 2 H+ + phosphatidylserine dihexadec-9-enoyl → phosphatidylethanolamine dihexadec-9enoyl + CO2 in the cytosol. Phosphatidylserine decarboxylase (n-C16:1) (EC 4.1.1.65), encoded by SCG98778.1.
- CDP-1,2-dianteisopentadecanoylglycerol + L-Serine → Dianteisopentadecanoylphosphatidylserine + CMP + 2 H+ in the cytosol. anteisopentadecanoyl-CDPdiacylglycerol-serine O-phosphatidyltransferase (EC 2.7.8.8), encoded by SCG98852.1.
- 2 H+ + Dianteisopentadecanoylphosphatidylserine → Dianteisopentadecanoylphosphatidylethanolamine + CO2 in the cytosol. anteisopentadecanoyl-phosphatidylserine decarboxylase (EC 4.1.1.65), encoded by SCG98778.1.
- CDP-1,2-dianteisoheptadecanoylglycerol + L-Serine → Dianteisoheptadecanoylphosphatidylserine + CMP + 2 H+ in the cytosol. anteisoheptadecanoyl-CDPdiacylglycerol-serine O-phosphatidyltransferase (EC 2.7.8.8), encoded by SCG98852.1.
- 2 H+ + Dianteisoheptadecanoylphosphatidylserine → Dianteisoheptadecanoylphosphatidylethanolamine + CO2 in the cytosol. anteisoheptadecanoyl-phosphatidylserine decarboxylase (EC 4.1.1.65), encoded by SCG98778.1.
- L-Serine + CDP-1,2-dioctadecanoylglycerol → CMP + 2 H+ + phosphatidylserine dioctadecanoyl in the cytosol. Phosphatidylserine syntase (n-C18:0) (EC 2.7.8.8), encoded by SCG98852.1.
- phosphatidylserine dioctadecanoyl + 2 H+ → phosphatidylethanolamine dioctadecanoyl + CO2 in the cytosol. Phosphatidylserine decarboxylase (n-C18:0) (EC 4.1.1.65), encoded by SCG98778.1.
- L-Serine + CDP-1,2-didodecanoylglycerol → CMP + 2 H+ + phosphatidylserine didodecanoyl in the cytosol. Phosphatidylserine syntase (n-C12:0) (EC 2.7.8.8), encoded by SCG98852.1.
- phosphatidylserine didodecanoyl + 2 H+ → phosphatidylethanolamine didodecanoyl + CO2 in the cytosol. Phosphatidylserine decarboxylase (n-C12:0) (EC 4.1.1.65), encoded by SCG98778.1.
- L-Serine + CDP-1,2-diisopentadecanoylglycerol → CMP + 2 H+ + Diisopentadecanoylphosphatidylserine in the cytosol. isopentadecanoyl-CDPdiacylglycerol-serine O-phosphatidyltransferase (EC 2.7.8.8), encoded by SCG98852.1.
- Diisopentadecanoylphosphatidylserine + 2 H+ → Diisopentadecanoylphosphatidylethanolamine + CO2 in the cytosol. isopentadecanoyl-phosphatidylserine decarboxylase (EC 4.1.1.65), encoded by SCG98778.1.
- CDP-1,2-diisoheptadecanoylglycerol + L-Serine → Diisoheptadecanoylphosphatidylserine + CMP + 2 H+ in the cytosol. isoheptadecanoyl-CDPdiacylglycerol-serine O-phosphatidyltransferase (EC 2.7.8.8), encoded by SCG98852.1.
- 2 H+ + Diisoheptadecanoylphosphatidylserine → Diisoheptadecanoylphosphatidylethanolamine + CO2 in the cytosol. isoheptadecanoyl-phosphatidylserine decarboxylase (EC 4.1.1.65), encoded by SCG98778.1.
- L-Serine + CDP-1,2-dioctadec-11-enoylglycerol → phosphatidylserine dioctadec-11-enoyl + CMP + 2 H+ in the cytosol. Phosphatidylserine syntase (n-C18:1) (EC 2.7.8.8), encoded by SCG98852.1.
- 2 H+ + phosphatidylserine dioctadec-11-enoyl → phosphatidylethanolamine dioctadec-11-enoyl + CO2 in the cytosol. Phosphatidylserine decarboxylase (n-C18:1) (EC 4.1.1.65), encoded by SCG98778.1.
- L-Serine + CDP-1,2-ditetradec-7-enoylglycerol → CMP + 2 H+ + phosphatidylserine ditetradec-7-enoyl in the cytosol. Phosphatidylserine syntase (n-C14:1) (EC 2.7.8.8), encoded by SCG98852.1.
- phosphatidylserine ditetradec-7-enoyl + 2 H+ → phosphatidylethanolamine ditetradec-7-enoyl + CO2 in the cytosol. Phosphatidylserine decarboxylase (n-C14:1) (EC 4.1.1.65), encoded by SCG98778.1.
- L-Serine + CDP-1,2-dihexadecanoylglycerol → CMP + 2 H+ + phosphatidylserine dihexadecanoyl in the cytosol. Phosphatidylserine syntase (n-C16:0) (EC 2.7.8.8), encoded by SCG98852.1.
- phosphatidylserine dihexadecanoyl + 2 H+ → phosphatidylethanolamine dihexadecanoyl + CO2 in the cytosol. Phosphatidylserine decarboxylase (n-C16:0) (EC 4.1.1.65), encoded by SCG98778.1.
- Glycerol-3-phosphate + CDP-1,2-dianteisoheptadecanoylglycerol ⇌ Dianteisoheptadecanoylphosphatidylglycerophosphate + CMP in the cytosol. anteisoheptadecanoyl-CDPdiacylglycerol:sn-glycerol-3-phosphate 3-phosphatidyltransferase (EC 2.7.8.5), encoded by SCH56202.1.
- Glycerol-3-phosphate + CDP-1,2-ditetradecanoylglycerol ⇌ Phosphatidylglycerophosphate ditetradecanoyl + CMP in the cytosol. Phosphatidylglycerol synthase (n-C14:0) (EC 2.7.8.5), encoded by SCH56202.1.
- Glycerol-3-phosphate + CDP-1,2-diisoheptadecanoylglycerol ⇌ Diisoheptadecanoylphosphatidylglycerophosphate + CMP in the cytosol. isoheptadecanoyl-CDPdiacylglycerol:sn-glycerol-3-phosphate 3-phosphatidyltransferase (EC 2.7.8.5), encoded by SCH56202.1.
- Palmitoyl-ACP + 2 H+ + Glycerol-3-phosphate → ACP + 1-hexadecanoyl-sn-glycerol 3-phosphate in the cytosol. glycerol-3-phosphate acyltransferase (C16:0) (EC 2.3.1.15), encoded by SCH35812.1 or SCG96531.1.
- 1-hexadec-9-enoyl-sn-glycerol 3-phosphate + H2O ⇌ 2 H+ + Glycerol-3-phosphate + hexadecenoate in the cytosol. Lysophospholipase L1 (2-acylglycerophosphotidate, n-C16:1) (periplasm) (EC 3.1.1.5), encoded by SCG92334.1.
- Glycerol-3-phosphate + CDP-1,2-diisotetradecanoylglycerol ⇌ Diisotetradecanoylphosphatidylglycerophosphate + CMP in the cytosol. isotetradecanoyl-CDPdiacylglycerol:sn-glycerol-3-phosphate 3-phosphatidyltransferase (EC 2.7.8.5), encoded by SCH56202.1.
- H2O + 1-tetradecanoyl-sn-glycerol 3-phosphate ⇌ H+ + Glycerol-3-phosphate + Myristic acid in the cytosol. Lysophospholipase L1 (2-acylglycerophosphotidate, n-C14:0) (periplasm) (EC 3.1.1.5), encoded by SCG92334.1.
- Glycerol-3-phosphate + CDP-1,2-didodecanoylglycerol ⇌ Phosphatidylglycerophosphate didodecanoyl + CMP in the cytosol. Phosphatidylglycerol synthase (n-C12:0) (EC 2.7.8.5), encoded by SCH56202.1.
- Glycerol-3-phosphate + CDP-1,2-dihexadec-9-enoylglycerol ⇌ Phosphatidylglycerophosphate dihexadec-9-enoyl + CMP in the cytosol. Phosphatidylglycerol synthase (n-C16:1) (EC 2.7.8.5), encoded by SCH56202.1.
- 2-Acyl-sn-glycero-3-phosphoethanolamine tetradecanoyl + H2O ⇌ Myristic acid + H+ + Glycerophosphoethanolamine in the cytosol. Lysophospholipase L2 (2-acylglycerophosphoethanolamine, n-C14:0) (EC 3.1.1.5), encoded by SCG92334.1.
- 2-Acyl-sn-glycero-3-phosphoethanolamine octadec-11-enoyl + H2O ⇌ H+ + Glycerophosphoethanolamine + octadecenoate in the cytosol. Lysophospholipase L2 (2-acylglycerophosphoethanolamine, n-C18:1) (EC 3.1.1.5), encoded by SCG92334.1.
- 2-Acyl-sn-glycero-3-phosphoethanolamine (n-C18:0) + H2O ⇌ H+ + Glycerophosphoethanolamine + ocdca in the cytosol. Lysophospholipase L2 (2-acylglycerophosphoethanolamine, n-C18:0) (EC 3.1.1.5), encoded by SCG92334.1.
- 1-Acyl-sn-glycero-3-phosphoethanolamine tetradecanoyl + H2O ⇌ H+ + Glycerophosphoethanolamine + Myristic acid in the cytosol. Lysophospholipase L1 (2-acylglycerophosphoethanolamine, n-C14:0) (periplasm) (EC 3.1.1.5), encoded by SCG92334.1.
- 1-Acyl-sn-glycero-3-phosphoethanolamine dodecanoyl + H2O ⇌ H+ + Glycerophosphoethanolamine + ddca in the cytosol. Lysophospholipase L1 (2-acylglycerophosphoethanolamine, n-C12:0) (periplasm) (EC 3.1.1.5), encoded by SCG92334.1.
- 1-Acyl-sn-glycero-3-phosphoethanolamine hexadecanoyl + H2O ⇌ H+ + Palmitate + Glycerophosphoethanolamine in the cytosol. Lysophospholipase L1 (2-acylglycerophosphoethanolamine, n-C16:0) (periplasm) (EC 3.1.1.5), encoded by SCG92334.1.
- 1-Acyl-sn-glycero-3-phosphoglycerol hexadecanoyl + H2O ⇌ H+ + Palmitate + Glycerophosphoglycerol in the cytosol. Lysophospholipase L1 (2-acylglycerophosphoglycerol, n-C16:0) (periplasm) (EC 3.1.1.5), encoded by SCG92334.1.
- 2-Acyl-sn-glycero-3-phosphoglycerol hexadecanoyl + H2O ⇌ H+ + Palmitate + Glycerophosphoglycerol in the cytosol. Lysophospholipase L2 (2-acylglycerophosphoglycerol, n-C16:0) (EC 3.1.1.5), encoded by SCG92334.1.
- Glycerophosphoglycerol + H2O → H+ + Glycerol-3-phosphate + Glycerol in the cytosol. Glycerophosphodiester phosphodiesterase (Glycerophosphoglycerol) (EC 3.1.4.46), encoded by SCI21632.1 or SCI06035.1.
- 1-Acyl-sn-glycero-3-phosphoglycerol hexadec-9-enoyl + H2O ⇌ H+ + Glycerophosphoglycerol + hexadecenoate in the cytosol. Lysophospholipase L1 (2-acylglycerophosphoglycerol, n-C16:1) (periplasm) (EC 3.1.1.5), encoded by SCG92334.1.
- 2-Acyl-sn-glycero-3-phosphoglycerol dodecanoyl + H2O ⇌ H+ + ddca + Glycerophosphoglycerol in the cytosol. Lysophospholipase L2 (2-acylglycerophosphoglycerol, n-C12:0) (EC 3.1.1.5), encoded by SCG92334.1.
- 1-Acyl-sn-glycero-3-phosphoglycerol dodecanoyl + H2O ⇌ H+ + ddca + Glycerophosphoglycerol in the cytosol. Lysophospholipase L1 (2-acylglycerophosphoglycerol, n-C12:0) (periplasm) (EC 3.1.1.5), encoded by SCG92334.1.
- 1-Acyl-sn-glycero-3-phosphoglycerol octadecanoyl + H2O ⇌ H+ + ocdca + Glycerophosphoglycerol in the cytosol. Lysophospholipase L1 (2-acylglycerophosphoglycerol, n-C18:0) (periplasm) (EC 3.1.1.5), encoded by SCG92334.1.
- 2-Acyl-sn-glycero-3-phosphoglycerol octadecanoyl + H2O ⇌ H+ + ocdca + Glycerophosphoglycerol in the cytosol. Lysophospholipase L2 (2-acylglycerophosphoglycerol, n-C18:0) (EC 3.1.1.5), encoded by SCG92334.1.